One subsystem of modelKMX_Humantransferin (edkerk/pcSecYeastSpecies), a genome-scale metabolic model of an organism or community that the file does not name: 21470 reactions and 269 genes (part 3 of 97).
The model file names no subsystems; reactions are grouped by the subsystem or pathway that their identifiers have in BiGG, VMH, KEGG or MetaCyc, so a group may be only a fragment of its pathway.

290. KLMA_10370_OG_M1_M8_COPII_common_ERGLA_Ypt1p_Uso1p_bug1p_Bet3p_Bet5p_Trs20p_Trs23p_Trs31p_Trs33p COPII fusion
   H2O [cytoplasm] + GTP [cytoplasm] + KLMA 10370 OG M1 M8 COP coated [cytoplasm] -> H+ [cytoplasm] + phosphate [cytoplasm] + GDP [cytoplasm] + KLMA 10370 OG M1 M8[Golgi] [Golgi]

291. KLMA 10370 OG M1 M9 ERAD misfold sec Kar2p complex
   11 H2O[endoplasmic reticulum] + 11 ATP [endoplasmic reticulum] + KLMA_10370_OG_M1_M9 [endoplasmic reticulum] -> 11 H+[endoplasmic reticulum] + 11 phosphate [endoplasmic reticulum] + 11 ADP [endoplasmic reticulum] + KLMA_10370_OG_M1_M9_misf [endoplasmic reticulum]

292. KLMA_10498_ERNG_NG_OSTC_complex ER N-glycosylation
   3 Glucose(3)Mannose(9)GlucoseNAc(2)-PP-dolichol [endoplasmic reticulum] + KLMA_10498 [endoplasmic reticulum] -> 3 dolichyl phosphate[endoplasmic reticulum] + KLMA_10498_G3M9 [endoplasmic reticulum]

293. KLMA_10498_ERNG_FLI_NG_Cwh41p_complex ER Glycan trimming I
   3 H2O[endoplasmic reticulum] + KLMA_10498_G3M9 [endoplasmic reticulum] -> 3 D-glucose[endoplasmic reticulum] + KLMA_10498_G2M9 [endoplasmic reticulum]

294. KLMA_10498_ERNG_FLII_NG_Rot2p_complex ER Glycan trimming II
   3 H2O[endoplasmic reticulum] + KLMA_10498_G2M9 [endoplasmic reticulum] -> 3 D-glucose[endoplasmic reticulum] + KLMA_10498_G1M9 [endoplasmic reticulum]

295. KLMA_10498_ERNG_FLIII_NG_Rot2p_complex ER Glycan trimming III
   3 H2O[endoplasmic reticulum] + KLMA_10498_G1M9 [endoplasmic reticulum] -> 3 D-glucose[endoplasmic reticulum] + KLMA_10498_M9 [endoplasmic reticulum]

296. KLMA_10498_ERNG_FLIV_NG_Mns1p_complex ER demanosylation I
   3 H2O[endoplasmic reticulum] + KLMA_10498_M9 [endoplasmic reticulum] -> 3 D-mannose [endoplasmic reticulum] + KLMA_10498_M8 [endoplasmic reticulum]

297. KLMA_10498_M8_COPII_TransM_ERGL1B_sec_Sec12p_Sar1p_Sec23p_Sec24p_Bet1p_Bos1p_complex Pre budding complex forming for soluble proteins
   H2O[endoplasmic reticulum] + GTP [endoplasmic reticulum] + KLMA_10498_M8 [endoplasmic reticulum] -> H+[endoplasmic reticulum] + GDP [endoplasmic reticulum] + phosphate [endoplasmic reticulum] + KLMA_10498_M8_COP_coated [endoplasmic reticulum]

298. KLMA_10498_M8_COPII_common_ERGLA_Sec12p_Sar1p_Sec23p_Sec24p_Erv29p COPII formation
   KLMA_10498_M8_COP_coated [endoplasmic reticulum] -> KLMA 10498 M8 COP coated [cytoplasm]

299. KLMA_10498_M8_COPII_common_ERGLA_Ypt1p_Uso1p_bug1p_Bet3p_Bet5p_Trs20p_Trs23p_Trs31p_Trs33p COPII fusion
   H2O [cytoplasm] + GTP [cytoplasm] + KLMA 10498 M8 COP coated [cytoplasm] -> H+ [cytoplasm] + phosphate [cytoplasm] + GDP [cytoplasm] + KLMA 10498 M8[Golgi] [Golgi]

300. KLMA 10498 M9 ERAD misfold sec Kar2p complex
   14 H2O[endoplasmic reticulum] + 14 ATP [endoplasmic reticulum] + KLMA_10498_M9 [endoplasmic reticulum] -> 14 H+[endoplasmic reticulum] + 14 phosphate [endoplasmic reticulum] + 14 ADP [endoplasmic reticulum] + KLMA_10498_M9_misf [endoplasmic reticulum]

301. KLMA_10508_ERNG_NG_OSTC_complex ER N-glycosylation
   Glucose(3)Mannose(9)GlucoseNAc(2)-PP-dolichol [endoplasmic reticulum] + KLMA_10508 [endoplasmic reticulum] -> dolichyl phosphate[endoplasmic reticulum] + KLMA_10508_G3M9 [endoplasmic reticulum]

302. KLMA_10508_ERNG_FLI_NG_Cwh41p_complex ER Glycan trimming I
   H2O[endoplasmic reticulum] + KLMA_10508_G3M9 [endoplasmic reticulum] -> D-glucose[endoplasmic reticulum] + KLMA_10508_G2M9 [endoplasmic reticulum]

303. KLMA_10508_ERNG_FLII_NG_Rot2p_complex ER Glycan trimming II
   H2O[endoplasmic reticulum] + KLMA_10508_G2M9 [endoplasmic reticulum] -> D-glucose[endoplasmic reticulum] + KLMA_10508_G1M9 [endoplasmic reticulum]

304. KLMA_10508_ERNG_FLIII_NG_Rot2p_complex ER Glycan trimming III
   H2O[endoplasmic reticulum] + KLMA_10508_G1M9 [endoplasmic reticulum] -> D-glucose[endoplasmic reticulum] + KLMA_10508_M9 [endoplasmic reticulum]

305. KLMA_10508_ERNG_FLIV_NG_Mns1p_complex ER demanosylation I
   H2O[endoplasmic reticulum] + KLMA_10508_M9 [endoplasmic reticulum] -> D-mannose [endoplasmic reticulum] + KLMA_10508_M8 [endoplasmic reticulum]

306. KLMA_10508_M8_s_COPII_normal_ERGL1A_sec_Sec12p_Sar1p_Sec23p_Sec24p_Erv29p_Bet1p_Bos1p_complex Pre budding complex forming for soluble proteins
   H2O[endoplasmic reticulum] + GTP [endoplasmic reticulum] + KLMA_10508_M8 [endoplasmic reticulum] -> H+[endoplasmic reticulum] + GDP [endoplasmic reticulum] + phosphate [endoplasmic reticulum] + KLMA_10508_M8_COP_coated [endoplasmic reticulum]

307. KLMA_10508_M8_COPII_common_ERGLA_Sec12p_Sar1p_Sec23p_Sec24p_Erv29p COPII formation
   KLMA_10508_M8_COP_coated [endoplasmic reticulum] -> KLMA 10508 M8 COP coated [cytoplasm]

308. KLMA_10508_M8_COPII_common_ERGLA_Ypt1p_Uso1p_bug1p_Bet3p_Bet5p_Trs20p_Trs23p_Trs31p_Trs33p COPII fusion
   H2O [cytoplasm] + GTP [cytoplasm] + KLMA 10508 M8 COP coated [cytoplasm] -> H+ [cytoplasm] + phosphate [cytoplasm] + GDP [cytoplasm] + KLMA 10508 M8[Golgi] [Golgi]

309. KLMA 10508 M9 ERAD misfold sec Kar2p complex
   15 H2O[endoplasmic reticulum] + 15 ATP [endoplasmic reticulum] + KLMA_10508_M9 [endoplasmic reticulum] -> 15 H+[endoplasmic reticulum] + 15 phosphate [endoplasmic reticulum] + 15 ADP [endoplasmic reticulum] + KLMA_10508_M9_misf [endoplasmic reticulum]

310. KLMA_10516_ERNG_NG_OSTC_complex ER N-glycosylation
   Glucose(3)Mannose(9)GlucoseNAc(2)-PP-dolichol [endoplasmic reticulum] + KLMA_10516 [endoplasmic reticulum] -> dolichyl phosphate[endoplasmic reticulum] + KLMA_10516_G3M9 [endoplasmic reticulum]

311. KLMA_10516_ERNG_FLI_NG_Cwh41p_complex ER Glycan trimming I
   H2O[endoplasmic reticulum] + KLMA_10516_G3M9 [endoplasmic reticulum] -> D-glucose[endoplasmic reticulum] + KLMA_10516_G2M9 [endoplasmic reticulum]

312. KLMA_10516_ERNG_FLII_NG_Rot2p_complex ER Glycan trimming II
   H2O[endoplasmic reticulum] + KLMA_10516_G2M9 [endoplasmic reticulum] -> D-glucose[endoplasmic reticulum] + KLMA_10516_G1M9 [endoplasmic reticulum]

313. KLMA_10516_ERNG_FLIII_NG_Rot2p_complex ER Glycan trimming III
   H2O[endoplasmic reticulum] + KLMA_10516_G1M9 [endoplasmic reticulum] -> D-glucose[endoplasmic reticulum] + KLMA_10516_M9 [endoplasmic reticulum]

314. KLMA_10516_ERNG_FLIV_NG_Mns1p_complex ER demanosylation I
   H2O[endoplasmic reticulum] + KLMA_10516_M9 [endoplasmic reticulum] -> D-mannose [endoplasmic reticulum] + KLMA_10516_M8 [endoplasmic reticulum]

315. KLMA_10516_M8_s_COPII_normal_ERGL1A_sec_Sec12p_Sar1p_Sec23p_Sec24p_Erv29p_Bet1p_Bos1p_complex Pre budding complex forming for soluble proteins
   H2O[endoplasmic reticulum] + GTP [endoplasmic reticulum] + KLMA_10516_M8 [endoplasmic reticulum] -> H+[endoplasmic reticulum] + GDP [endoplasmic reticulum] + phosphate [endoplasmic reticulum] + KLMA_10516_M8_COP_coated [endoplasmic reticulum]

316. KLMA_10516_M8_COPII_common_ERGLA_Sec12p_Sar1p_Sec23p_Sec24p_Erv29p COPII formation
   KLMA_10516_M8_COP_coated [endoplasmic reticulum] -> KLMA 10516 M8 COP coated [cytoplasm]

317. KLMA_10516_M8_COPII_common_ERGLA_Ypt1p_Uso1p_bug1p_Bet3p_Bet5p_Trs20p_Trs23p_Trs31p_Trs33p COPII fusion
   H2O [cytoplasm] + GTP [cytoplasm] + KLMA 10516 M8 COP coated [cytoplasm] -> H+ [cytoplasm] + phosphate [cytoplasm] + GDP [cytoplasm] + KLMA 10516 M8[Golgi] [Golgi]

318. KLMA 10516 M9 ERAD misfold sec Kar2p complex
   10 H2O[endoplasmic reticulum] + 10 ATP [endoplasmic reticulum] + KLMA_10516_M9 [endoplasmic reticulum] -> 10 H+[endoplasmic reticulum] + 10 phosphate [endoplasmic reticulum] + 10 ADP [endoplasmic reticulum] + KLMA_10516_M9_misf [endoplasmic reticulum]

319. KLMA_10518_OG_M1_ERNG_NG_OSTC_complex ER N-glycosylation
   12 Glucose(3)Mannose(9)GlucoseNAc(2)-PP-dolichol [endoplasmic reticulum] + KLMA_10518_OG_M1 [endoplasmic reticulum] -> 12 dolichyl phosphate[endoplasmic reticulum] + KLMA_10518_OG_M1_G3M9 [endoplasmic reticulum]

320. KLMA_10518_OG_M1_ERNG_FLI_NG_Cwh41p_complex ER Glycan trimming I
   12 H2O[endoplasmic reticulum] + KLMA_10518_OG_M1_G3M9 [endoplasmic reticulum] -> 12 D-glucose[endoplasmic reticulum] + KLMA_10518_OG_M1_G2M9 [endoplasmic reticulum]

321. KLMA_10518_OG_M1_ERNG_FLII_NG_Rot2p_complex ER Glycan trimming II
   12 H2O[endoplasmic reticulum] + KLMA_10518_OG_M1_G2M9 [endoplasmic reticulum] -> 12 D-glucose[endoplasmic reticulum] + KLMA_10518_OG_M1_G1M9 [endoplasmic reticulum]

322. KLMA_10518_OG_M1_ERNG_FLIII_NG_Rot2p_complex ER Glycan trimming III
   12 H2O[endoplasmic reticulum] + KLMA_10518_OG_M1_G1M9 [endoplasmic reticulum] -> 12 D-glucose[endoplasmic reticulum] + KLMA_10518_OG_M1_M9 [endoplasmic reticulum]

323. KLMA_10518_OG_M1_ERNG_FLIV_NG_Mns1p_complex ER demanosylation I
   12 H2O[endoplasmic reticulum] + KLMA_10518_OG_M1_M9 [endoplasmic reticulum] -> 12 D-mannose [endoplasmic reticulum] + KLMA_10518_OG_M1_M8 [endoplasmic reticulum]

324. KLMA_10518_OG_M1_M8_s_COPII_normal_ERGL1A_sec_Sec12p_Sar1p_Sec23p_Sec24p_Erv29p_Bet1p_Bos1p_complex Pre budding complex forming for soluble proteins
   H2O[endoplasmic reticulum] + GTP [endoplasmic reticulum] + KLMA_10518_OG_M1_M8 [endoplasmic reticulum] -> H+[endoplasmic reticulum] + GDP [endoplasmic reticulum] + phosphate [endoplasmic reticulum] + KLMA_10518_OG_M1_M8_COP_coated [endoplasmic reticulum]

325. KLMA_10518_OG_M1_M8_COPII_common_ERGLA_Sec12p_Sar1p_Sec23p_Sec24p_Erv29p COPII formation
   KLMA_10518_OG_M1_M8_COP_coated [endoplasmic reticulum] -> KLMA 10518 OG M1 M8 COP coated [cytoplasm]

326. KLMA_10518_OG_M1_M8_COPII_common_ERGLA_Ypt1p_Uso1p_bug1p_Bet3p_Bet5p_Trs20p_Trs23p_Trs31p_Trs33p COPII fusion
   H2O [cytoplasm] + GTP [cytoplasm] + KLMA 10518 OG M1 M8 COP coated [cytoplasm] -> H+ [cytoplasm] + phosphate [cytoplasm] + GDP [cytoplasm] + KLMA 10518 OG M1 M8[Golgi] [Golgi]

327. KLMA 10518 OG M1 M9 ERAD misfold sec Kar2p complex
   14 H2O[endoplasmic reticulum] + 14 ATP [endoplasmic reticulum] + KLMA_10518_OG_M1_M9 [endoplasmic reticulum] -> 14 H+[endoplasmic reticulum] + 14 phosphate [endoplasmic reticulum] + 14 ADP [endoplasmic reticulum] + KLMA_10518_OG_M1_M9_misf [endoplasmic reticulum]

328. KLMA_10527_OG_M1_ERNG_NG_OSTC_complex ER N-glycosylation
   Glucose(3)Mannose(9)GlucoseNAc(2)-PP-dolichol [endoplasmic reticulum] + KLMA_10527_OG_M1 [endoplasmic reticulum] -> dolichyl phosphate[endoplasmic reticulum] + KLMA_10527_OG_M1_G3M9 [endoplasmic reticulum]

329. KLMA_10527_OG_M1_ERNG_FLI_NG_Cwh41p_complex ER Glycan trimming I
   H2O[endoplasmic reticulum] + KLMA_10527_OG_M1_G3M9 [endoplasmic reticulum] -> D-glucose[endoplasmic reticulum] + KLMA_10527_OG_M1_G2M9 [endoplasmic reticulum]

330. KLMA_10527_OG_M1_ERNG_FLII_NG_Rot2p_complex ER Glycan trimming II
   H2O[endoplasmic reticulum] + KLMA_10527_OG_M1_G2M9 [endoplasmic reticulum] -> D-glucose[endoplasmic reticulum] + KLMA_10527_OG_M1_G1M9 [endoplasmic reticulum]

331. KLMA_10527_OG_M1_ERNG_FLIII_NG_Rot2p_complex ER Glycan trimming III
   H2O[endoplasmic reticulum] + KLMA_10527_OG_M1_G1M9 [endoplasmic reticulum] -> D-glucose[endoplasmic reticulum] + KLMA_10527_OG_M1_M9 [endoplasmic reticulum]

332. KLMA_10527_OG_M1_ERNG_FLIV_NG_Mns1p_complex ER demanosylation I
   H2O[endoplasmic reticulum] + KLMA_10527_OG_M1_M9 [endoplasmic reticulum] -> D-mannose [endoplasmic reticulum] + KLMA_10527_OG_M1_M8 [endoplasmic reticulum]

333. KLMA_10527_OG_M1_M8_COPII_TransM_ERGL1B_sec_Sec12p_Sar1p_Sec23p_Sec24p_Bet1p_Bos1p_complex Pre budding complex forming for soluble proteins
   H2O[endoplasmic reticulum] + GTP [endoplasmic reticulum] + KLMA_10527_OG_M1_M8 [endoplasmic reticulum] -> H+[endoplasmic reticulum] + GDP [endoplasmic reticulum] + phosphate [endoplasmic reticulum] + KLMA_10527_OG_M1_M8_COP_coated [endoplasmic reticulum]

334. KLMA_10527_OG_M1_M8_COPII_common_ERGLA_Sec12p_Sar1p_Sec23p_Sec24p_Erv29p COPII formation
   KLMA_10527_OG_M1_M8_COP_coated [endoplasmic reticulum] -> KLMA 10527 OG M1 M8 COP coated [cytoplasm]

335. KLMA_10527_OG_M1_M8_COPII_common_ERGLA_Ypt1p_Uso1p_bug1p_Bet3p_Bet5p_Trs20p_Trs23p_Trs31p_Trs33p COPII fusion
   H2O [cytoplasm] + GTP [cytoplasm] + KLMA 10527 OG M1 M8 COP coated [cytoplasm] -> H+ [cytoplasm] + phosphate [cytoplasm] + GDP [cytoplasm] + KLMA 10527 OG M1 M8[Golgi] [Golgi]

336. KLMA 10527 OG M1 M9 ERAD misfold sec Kar2p complex
   9 H2O[endoplasmic reticulum] + 9 ATP [endoplasmic reticulum] + KLMA_10527_OG_M1_M9 [endoplasmic reticulum] -> 9 H+[endoplasmic reticulum] + 9 phosphate [endoplasmic reticulum] + 9 ADP [endoplasmic reticulum] + KLMA_10527_OG_M1_M9_misf [endoplasmic reticulum]

337. KLMA_10545_ERNG_NG_OSTC_complex ER N-glycosylation
   Glucose(3)Mannose(9)GlucoseNAc(2)-PP-dolichol [endoplasmic reticulum] + KLMA_10545 [endoplasmic reticulum] -> dolichyl phosphate[endoplasmic reticulum] + KLMA_10545_G3M9 [endoplasmic reticulum]

338. KLMA_10545_ERNG_FLI_NG_Cwh41p_complex ER Glycan trimming I
   H2O[endoplasmic reticulum] + KLMA_10545_G3M9 [endoplasmic reticulum] -> D-glucose[endoplasmic reticulum] + KLMA_10545_G2M9 [endoplasmic reticulum]

339. KLMA_10545_ERNG_FLII_NG_Rot2p_complex ER Glycan trimming II
   H2O[endoplasmic reticulum] + KLMA_10545_G2M9 [endoplasmic reticulum] -> D-glucose[endoplasmic reticulum] + KLMA_10545_G1M9 [endoplasmic reticulum]

340. KLMA_10545_ERNG_FLIII_NG_Rot2p_complex ER Glycan trimming III
   H2O[endoplasmic reticulum] + KLMA_10545_G1M9 [endoplasmic reticulum] -> D-glucose[endoplasmic reticulum] + KLMA_10545_M9 [endoplasmic reticulum]

341. KLMA_10545_ERNG_FLIV_NG_Mns1p_complex ER demanosylation I
   H2O[endoplasmic reticulum] + KLMA_10545_M9 [endoplasmic reticulum] -> D-mannose [endoplasmic reticulum] + KLMA_10545_M8 [endoplasmic reticulum]

342. KLMA_10545_M8_COPII_TransM_ERGL1B_sec_Sec12p_Sar1p_Sec23p_Sec24p_Bet1p_Bos1p_complex Pre budding complex forming for soluble proteins
   H2O[endoplasmic reticulum] + GTP [endoplasmic reticulum] + KLMA_10545_M8 [endoplasmic reticulum] -> H+[endoplasmic reticulum] + GDP [endoplasmic reticulum] + phosphate [endoplasmic reticulum] + KLMA_10545_M8_COP_coated [endoplasmic reticulum]

343. KLMA_10545_M8_COPII_common_ERGLA_Sec12p_Sar1p_Sec23p_Sec24p_Erv29p COPII formation
   KLMA_10545_M8_COP_coated [endoplasmic reticulum] -> KLMA 10545 M8 COP coated [cytoplasm]

344. KLMA_10545_M8_COPII_common_ERGLA_Ypt1p_Uso1p_bug1p_Bet3p_Bet5p_Trs20p_Trs23p_Trs31p_Trs33p COPII fusion
   H2O [cytoplasm] + GTP [cytoplasm] + KLMA 10545 M8 COP coated [cytoplasm] -> H+ [cytoplasm] + phosphate [cytoplasm] + GDP [cytoplasm] + KLMA 10545 M8[Golgi] [Golgi]

345. KLMA 10545 M9 ERAD misfold sec Kar2p complex
   14 H2O[endoplasmic reticulum] + 14 ATP [endoplasmic reticulum] + KLMA_10545_M9 [endoplasmic reticulum] -> 14 H+[endoplasmic reticulum] + 14 phosphate [endoplasmic reticulum] + 14 ADP [endoplasmic reticulum] + KLMA_10545_M9_misf [endoplasmic reticulum]

346. KLMA_10546_ERNG_NG_OSTC_complex ER N-glycosylation
   2 Glucose(3)Mannose(9)GlucoseNAc(2)-PP-dolichol [endoplasmic reticulum] + KLMA_10546 [endoplasmic reticulum] -> 2 dolichyl phosphate[endoplasmic reticulum] + KLMA_10546_G3M9 [endoplasmic reticulum]

347. KLMA_10546_ERNG_FLI_NG_Cwh41p_complex ER Glycan trimming I
   2 H2O[endoplasmic reticulum] + KLMA_10546_G3M9 [endoplasmic reticulum] -> 2 D-glucose[endoplasmic reticulum] + KLMA_10546_G2M9 [endoplasmic reticulum]

348. KLMA_10546_ERNG_FLII_NG_Rot2p_complex ER Glycan trimming II
   2 H2O[endoplasmic reticulum] + KLMA_10546_G2M9 [endoplasmic reticulum] -> 2 D-glucose[endoplasmic reticulum] + KLMA_10546_G1M9 [endoplasmic reticulum]

349. KLMA_10546_ERNG_FLIII_NG_Rot2p_complex ER Glycan trimming III
   2 H2O[endoplasmic reticulum] + KLMA_10546_G1M9 [endoplasmic reticulum] -> 2 D-glucose[endoplasmic reticulum] + KLMA_10546_M9 [endoplasmic reticulum]

350. KLMA_10546_ERNG_FLIV_NG_Mns1p_complex ER demanosylation I
   2 H2O[endoplasmic reticulum] + KLMA_10546_M9 [endoplasmic reticulum] -> 2 D-mannose [endoplasmic reticulum] + KLMA_10546_M8 [endoplasmic reticulum]

351. KLMA_10546_M8_COPII_TransM_ERGL1B_sec_Sec12p_Sar1p_Sec23p_Sec24p_Bet1p_Bos1p_complex Pre budding complex forming for soluble proteins
   H2O[endoplasmic reticulum] + GTP [endoplasmic reticulum] + KLMA_10546_M8 [endoplasmic reticulum] -> H+[endoplasmic reticulum] + GDP [endoplasmic reticulum] + phosphate [endoplasmic reticulum] + KLMA_10546_M8_COP_coated [endoplasmic reticulum]

352. KLMA_10546_M8_COPII_common_ERGLA_Sec12p_Sar1p_Sec23p_Sec24p_Erv29p COPII formation
   KLMA_10546_M8_COP_coated [endoplasmic reticulum] -> KLMA 10546 M8 COP coated [cytoplasm]

353. KLMA_10546_M8_COPII_common_ERGLA_Ypt1p_Uso1p_bug1p_Bet3p_Bet5p_Trs20p_Trs23p_Trs31p_Trs33p COPII fusion
   H2O [cytoplasm] + GTP [cytoplasm] + KLMA 10546 M8 COP coated [cytoplasm] -> H+ [cytoplasm] + phosphate [cytoplasm] + GDP [cytoplasm] + KLMA 10546 M8[Golgi] [Golgi]

354. KLMA 10546 M9 ERAD misfold sec Kar2p complex
   14 H2O[endoplasmic reticulum] + 14 ATP [endoplasmic reticulum] + KLMA_10546_M9 [endoplasmic reticulum] -> 14 H+[endoplasmic reticulum] + 14 phosphate [endoplasmic reticulum] + 14 ADP [endoplasmic reticulum] + KLMA_10546_M9_misf [endoplasmic reticulum]

355. KLMA_10547_OG_M1_ERNG_NG_OSTC_complex ER N-glycosylation
   Glucose(3)Mannose(9)GlucoseNAc(2)-PP-dolichol [endoplasmic reticulum] + KLMA_10547_OG_M1 [endoplasmic reticulum] -> dolichyl phosphate[endoplasmic reticulum] + KLMA_10547_OG_M1_G3M9 [endoplasmic reticulum]

356. KLMA_10547_OG_M1_ERNG_FLI_NG_Cwh41p_complex ER Glycan trimming I
   H2O[endoplasmic reticulum] + KLMA_10547_OG_M1_G3M9 [endoplasmic reticulum] -> D-glucose[endoplasmic reticulum] + KLMA_10547_OG_M1_G2M9 [endoplasmic reticulum]

357. KLMA_10547_OG_M1_ERNG_FLII_NG_Rot2p_complex ER Glycan trimming II
   H2O[endoplasmic reticulum] + KLMA_10547_OG_M1_G2M9 [endoplasmic reticulum] -> D-glucose[endoplasmic reticulum] + KLMA_10547_OG_M1_G1M9 [endoplasmic reticulum]

358. KLMA_10547_OG_M1_ERNG_FLIII_NG_Rot2p_complex ER Glycan trimming III
   H2O[endoplasmic reticulum] + KLMA_10547_OG_M1_G1M9 [endoplasmic reticulum] -> D-glucose[endoplasmic reticulum] + KLMA_10547_OG_M1_M9 [endoplasmic reticulum]

359. KLMA_10547_OG_M1_ERNG_FLIV_NG_Mns1p_complex ER demanosylation I
   H2O[endoplasmic reticulum] + KLMA_10547_OG_M1_M9 [endoplasmic reticulum] -> D-mannose [endoplasmic reticulum] + KLMA_10547_OG_M1_M8 [endoplasmic reticulum]

360. KLMA_10547_OG_M1_M8_COPII_TransM_ERGL1B_sec_Sec12p_Sar1p_Sec23p_Sec24p_Bet1p_Bos1p_complex Pre budding complex forming for soluble proteins
   H2O[endoplasmic reticulum] + GTP [endoplasmic reticulum] + KLMA_10547_OG_M1_M8 [endoplasmic reticulum] -> H+[endoplasmic reticulum] + GDP [endoplasmic reticulum] + phosphate [endoplasmic reticulum] + KLMA_10547_OG_M1_M8_COP_coated [endoplasmic reticulum]

361. KLMA_10547_OG_M1_M8_COPII_common_ERGLA_Sec12p_Sar1p_Sec23p_Sec24p_Erv29p COPII formation
   KLMA_10547_OG_M1_M8_COP_coated [endoplasmic reticulum] -> KLMA 10547 OG M1 M8 COP coated [cytoplasm]

362. KLMA_10547_OG_M1_M8_COPII_common_ERGLA_Ypt1p_Uso1p_bug1p_Bet3p_Bet5p_Trs20p_Trs23p_Trs31p_Trs33p COPII fusion
   H2O [cytoplasm] + GTP [cytoplasm] + KLMA 10547 OG M1 M8 COP coated [cytoplasm] -> H+ [cytoplasm] + phosphate [cytoplasm] + GDP [cytoplasm] + KLMA 10547 OG M1 M8[Golgi] [Golgi]

363. KLMA 10547 OG M1 M9 ERAD misfold sec Kar2p complex
   14 H2O[endoplasmic reticulum] + 14 ATP [endoplasmic reticulum] + KLMA_10547_OG_M1_M9 [endoplasmic reticulum] -> 14 H+[endoplasmic reticulum] + 14 phosphate [endoplasmic reticulum] + 14 ADP [endoplasmic reticulum] + KLMA_10547_OG_M1_M9_misf [endoplasmic reticulum]

364. KLMA_10559_OG_M1_ERNG_NG_OSTC_complex ER N-glycosylation
   5 Glucose(3)Mannose(9)GlucoseNAc(2)-PP-dolichol [endoplasmic reticulum] + KLMA_10559_OG_M1 [endoplasmic reticulum] -> 5 dolichyl phosphate[endoplasmic reticulum] + KLMA_10559_OG_M1_G3M9 [endoplasmic reticulum]

365. KLMA_10559_OG_M1_ERNG_FLI_NG_Cwh41p_complex ER Glycan trimming I
   5 H2O[endoplasmic reticulum] + KLMA_10559_OG_M1_G3M9 [endoplasmic reticulum] -> 5 D-glucose[endoplasmic reticulum] + KLMA_10559_OG_M1_G2M9 [endoplasmic reticulum]

366. KLMA_10559_OG_M1_ERNG_FLII_NG_Rot2p_complex ER Glycan trimming II
   5 H2O[endoplasmic reticulum] + KLMA_10559_OG_M1_G2M9 [endoplasmic reticulum] -> 5 D-glucose[endoplasmic reticulum] + KLMA_10559_OG_M1_G1M9 [endoplasmic reticulum]

367. KLMA_10559_OG_M1_ERNG_FLIII_NG_Rot2p_complex ER Glycan trimming III
   5 H2O[endoplasmic reticulum] + KLMA_10559_OG_M1_G1M9 [endoplasmic reticulum] -> 5 D-glucose[endoplasmic reticulum] + KLMA_10559_OG_M1_M9 [endoplasmic reticulum]

368. KLMA_10559_OG_M1_ERNG_FLIV_NG_Mns1p_complex ER demanosylation I
   5 H2O[endoplasmic reticulum] + KLMA_10559_OG_M1_M9 [endoplasmic reticulum] -> 5 D-mannose [endoplasmic reticulum] + KLMA_10559_OG_M1_M8 [endoplasmic reticulum]

369. KLMA_10559_OG_M1_M8_COPII_TransM_ERGL1B_sec_Sec12p_Sar1p_Sec23p_Sec24p_Bet1p_Bos1p_complex Pre budding complex forming for soluble proteins
   H2O[endoplasmic reticulum] + GTP [endoplasmic reticulum] + KLMA_10559_OG_M1_M8 [endoplasmic reticulum] -> H+[endoplasmic reticulum] + GDP [endoplasmic reticulum] + phosphate [endoplasmic reticulum] + KLMA_10559_OG_M1_M8_COP_coated [endoplasmic reticulum]

370. KLMA_10559_OG_M1_M8_COPII_common_ERGLA_Sec12p_Sar1p_Sec23p_Sec24p_Erv29p COPII formation
   KLMA_10559_OG_M1_M8_COP_coated [endoplasmic reticulum] -> KLMA 10559 OG M1 M8 COP coated [cytoplasm]

371. KLMA_10559_OG_M1_M8_COPII_common_ERGLA_Ypt1p_Uso1p_bug1p_Bet3p_Bet5p_Trs20p_Trs23p_Trs31p_Trs33p COPII fusion
   H2O [cytoplasm] + GTP [cytoplasm] + KLMA 10559 OG M1 M8 COP coated [cytoplasm] -> H+ [cytoplasm] + phosphate [cytoplasm] + GDP [cytoplasm] + KLMA 10559 OG M1 M8[Golgi] [Golgi]

372. KLMA 10559 OG M1 M9 ERAD misfold sec Kar2p complex
   16 H2O[endoplasmic reticulum] + 16 ATP [endoplasmic reticulum] + KLMA_10559_OG_M1_M9 [endoplasmic reticulum] -> 16 H+[endoplasmic reticulum] + 16 phosphate [endoplasmic reticulum] + 16 ADP [endoplasmic reticulum] + KLMA_10559_OG_M1_M9_misf [endoplasmic reticulum]

373. KLMA_10599_OG_M1_ERNG_NG_OSTC_complex ER N-glycosylation
   3 Glucose(3)Mannose(9)GlucoseNAc(2)-PP-dolichol [endoplasmic reticulum] + KLMA_10599_OG_M1 [endoplasmic reticulum] -> 3 dolichyl phosphate[endoplasmic reticulum] + KLMA_10599_OG_M1_G3M9 [endoplasmic reticulum]

374. KLMA_10599_OG_M1_ERNG_FLI_NG_Cwh41p_complex ER Glycan trimming I
   3 H2O[endoplasmic reticulum] + KLMA_10599_OG_M1_G3M9 [endoplasmic reticulum] -> 3 D-glucose[endoplasmic reticulum] + KLMA_10599_OG_M1_G2M9 [endoplasmic reticulum]

375. KLMA_10599_OG_M1_ERNG_FLII_NG_Rot2p_complex ER Glycan trimming II
   3 H2O[endoplasmic reticulum] + KLMA_10599_OG_M1_G2M9 [endoplasmic reticulum] -> 3 D-glucose[endoplasmic reticulum] + KLMA_10599_OG_M1_G1M9 [endoplasmic reticulum]

376. KLMA_10599_OG_M1_ERNG_FLIII_NG_Rot2p_complex ER Glycan trimming III
   3 H2O[endoplasmic reticulum] + KLMA_10599_OG_M1_G1M9 [endoplasmic reticulum] -> 3 D-glucose[endoplasmic reticulum] + KLMA_10599_OG_M1_M9 [endoplasmic reticulum]

377. KLMA_10599_OG_M1_ERNG_FLIV_NG_Mns1p_complex ER demanosylation I
   3 H2O[endoplasmic reticulum] + KLMA_10599_OG_M1_M9 [endoplasmic reticulum] -> 3 D-mannose [endoplasmic reticulum] + KLMA_10599_OG_M1_M8 [endoplasmic reticulum]

378. KLMA_10599_OG_M1_M8_COPII_TransM_ERGL1B_sec_Sec12p_Sar1p_Sec23p_Sec24p_Bet1p_Bos1p_complex Pre budding complex forming for soluble proteins
   H2O[endoplasmic reticulum] + GTP [endoplasmic reticulum] + KLMA_10599_OG_M1_M8 [endoplasmic reticulum] -> H+[endoplasmic reticulum] + GDP [endoplasmic reticulum] + phosphate [endoplasmic reticulum] + KLMA_10599_OG_M1_M8_COP_coated [endoplasmic reticulum]

379. KLMA_10599_OG_M1_M8_COPII_common_ERGLA_Sec12p_Sar1p_Sec23p_Sec24p_Erv29p COPII formation
   KLMA_10599_OG_M1_M8_COP_coated [endoplasmic reticulum] -> KLMA 10599 OG M1 M8 COP coated [cytoplasm]

380. KLMA_10599_OG_M1_M8_COPII_common_ERGLA_Ypt1p_Uso1p_bug1p_Bet3p_Bet5p_Trs20p_Trs23p_Trs31p_Trs33p COPII fusion
   H2O [cytoplasm] + GTP [cytoplasm] + KLMA 10599 OG M1 M8 COP coated [cytoplasm] -> H+ [cytoplasm] + phosphate [cytoplasm] + GDP [cytoplasm] + KLMA 10599 OG M1 M8[Golgi] [Golgi]

381. KLMA 10599 OG M1 M9 ERAD misfold sec Kar2p complex
   14 H2O[endoplasmic reticulum] + 14 ATP [endoplasmic reticulum] + KLMA_10599_OG_M1_M9 [endoplasmic reticulum] -> 14 H+[endoplasmic reticulum] + 14 phosphate [endoplasmic reticulum] + 14 ADP [endoplasmic reticulum] + KLMA_10599_OG_M1_M9_misf [endoplasmic reticulum]

382. KLMA_10635_ERNG_NG_OSTC_complex ER N-glycosylation
   3 Glucose(3)Mannose(9)GlucoseNAc(2)-PP-dolichol [endoplasmic reticulum] + KLMA_10635 [endoplasmic reticulum] -> 3 dolichyl phosphate[endoplasmic reticulum] + KLMA_10635_G3M9 [endoplasmic reticulum]

383. KLMA_10635_ERNG_FLI_NG_Cwh41p_complex ER Glycan trimming I
   3 H2O[endoplasmic reticulum] + KLMA_10635_G3M9 [endoplasmic reticulum] -> 3 D-glucose[endoplasmic reticulum] + KLMA_10635_G2M9 [endoplasmic reticulum]

384. KLMA_10635_ERNG_FLII_NG_Rot2p_complex ER Glycan trimming II
   3 H2O[endoplasmic reticulum] + KLMA_10635_G2M9 [endoplasmic reticulum] -> 3 D-glucose[endoplasmic reticulum] + KLMA_10635_G1M9 [endoplasmic reticulum]

385. KLMA_10635_ERNG_FLIII_NG_Rot2p_complex ER Glycan trimming III
   3 H2O[endoplasmic reticulum] + KLMA_10635_G1M9 [endoplasmic reticulum] -> 3 D-glucose[endoplasmic reticulum] + KLMA_10635_M9 [endoplasmic reticulum]

386. KLMA_10635_ERNG_FLIV_NG_Mns1p_complex ER demanosylation I
   3 H2O[endoplasmic reticulum] + KLMA_10635_M9 [endoplasmic reticulum] -> 3 D-mannose [endoplasmic reticulum] + KLMA_10635_M8 [endoplasmic reticulum]

387. KLMA_10635_M8_COPII_TransM_ERGL1B_sec_Sec12p_Sar1p_Sec23p_Sec24p_Bet1p_Bos1p_complex Pre budding complex forming for soluble proteins
   H2O[endoplasmic reticulum] + GTP [endoplasmic reticulum] + KLMA_10635_M8 [endoplasmic reticulum] -> H+[endoplasmic reticulum] + GDP [endoplasmic reticulum] + phosphate [endoplasmic reticulum] + KLMA_10635_M8_COP_coated [endoplasmic reticulum]

388. KLMA_10635_M8_COPII_common_ERGLA_Sec12p_Sar1p_Sec23p_Sec24p_Erv29p COPII formation
   KLMA_10635_M8_COP_coated [endoplasmic reticulum] -> KLMA 10635 M8 COP coated [cytoplasm]

389. KLMA_10635_M8_COPII_common_ERGLA_Ypt1p_Uso1p_bug1p_Bet3p_Bet5p_Trs20p_Trs23p_Trs31p_Trs33p COPII fusion
   H2O [cytoplasm] + GTP [cytoplasm] + KLMA 10635 M8 COP coated [cytoplasm] -> H+ [cytoplasm] + phosphate [cytoplasm] + GDP [cytoplasm] + KLMA 10635 M8[Golgi] [Golgi]

390. KLMA 10635 M9 ERAD misfold sec Kar2p complex
   14 H2O[endoplasmic reticulum] + 14 ATP [endoplasmic reticulum] + KLMA_10635_M9 [endoplasmic reticulum] -> 14 H+[endoplasmic reticulum] + 14 phosphate [endoplasmic reticulum] + 14 ADP [endoplasmic reticulum] + KLMA_10635_M9_misf [endoplasmic reticulum]

391. KLMA_10649_ERNG_NG_OSTC_complex ER N-glycosylation
   6 Glucose(3)Mannose(9)GlucoseNAc(2)-PP-dolichol [endoplasmic reticulum] + KLMA_10649 [endoplasmic reticulum] -> 6 dolichyl phosphate[endoplasmic reticulum] + KLMA_10649_G3M9 [endoplasmic reticulum]

392. KLMA_10649_ERNG_FLI_NG_Cwh41p_complex ER Glycan trimming I
   6 H2O[endoplasmic reticulum] + KLMA_10649_G3M9 [endoplasmic reticulum] -> 6 D-glucose[endoplasmic reticulum] + KLMA_10649_G2M9 [endoplasmic reticulum]

393. KLMA_10649_ERNG_FLII_NG_Rot2p_complex ER Glycan trimming II
   6 H2O[endoplasmic reticulum] + KLMA_10649_G2M9 [endoplasmic reticulum] -> 6 D-glucose[endoplasmic reticulum] + KLMA_10649_G1M9 [endoplasmic reticulum]

394. KLMA_10649_ERNG_FLIII_NG_Rot2p_complex ER Glycan trimming III
   6 H2O[endoplasmic reticulum] + KLMA_10649_G1M9 [endoplasmic reticulum] -> 6 D-glucose[endoplasmic reticulum] + KLMA_10649_M9 [endoplasmic reticulum]

395. KLMA_10649_ERNG_FLIV_NG_Mns1p_complex ER demanosylation I
   6 H2O[endoplasmic reticulum] + KLMA_10649_M9 [endoplasmic reticulum] -> 6 D-mannose [endoplasmic reticulum] + KLMA_10649_M8 [endoplasmic reticulum]

396. KLMA_10649_M8_COPII_TransM_ERGL1B_sec_Sec12p_Sar1p_Sec23p_Sec24p_Bet1p_Bos1p_complex Pre budding complex forming for soluble proteins
   H2O[endoplasmic reticulum] + GTP [endoplasmic reticulum] + KLMA_10649_M8 [endoplasmic reticulum] -> H+[endoplasmic reticulum] + GDP [endoplasmic reticulum] + phosphate [endoplasmic reticulum] + KLMA_10649_M8_COP_coated [endoplasmic reticulum]

397. KLMA_10649_M8_COPII_common_ERGLA_Sec12p_Sar1p_Sec23p_Sec24p_Erv29p COPII formation
   KLMA_10649_M8_COP_coated [endoplasmic reticulum] -> KLMA 10649 M8 COP coated [cytoplasm]

398. KLMA_10649_M8_COPII_common_ERGLA_Ypt1p_Uso1p_bug1p_Bet3p_Bet5p_Trs20p_Trs23p_Trs31p_Trs33p COPII fusion
   H2O [cytoplasm] + GTP [cytoplasm] + KLMA 10649 M8 COP coated [cytoplasm] -> H+ [cytoplasm] + phosphate [cytoplasm] + GDP [cytoplasm] + KLMA 10649 M8[Golgi] [Golgi]

399. KLMA 10649 M9 ERAD misfold sec Kar2p complex
   14 H2O[endoplasmic reticulum] + 14 ATP [endoplasmic reticulum] + KLMA_10649_M9 [endoplasmic reticulum] -> 14 H+[endoplasmic reticulum] + 14 phosphate [endoplasmic reticulum] + 14 ADP [endoplasmic reticulum] + KLMA_10649_M9_misf [endoplasmic reticulum]

400. KLMA_10656_ERNG_NG_OSTC_complex ER N-glycosylation
   9 Glucose(3)Mannose(9)GlucoseNAc(2)-PP-dolichol [endoplasmic reticulum] + KLMA_10656 [endoplasmic reticulum] -> 9 dolichyl phosphate[endoplasmic reticulum] + KLMA_10656_G3M9 [endoplasmic reticulum]

401. KLMA_10656_ERNG_FLI_NG_Cwh41p_complex ER Glycan trimming I
   9 H2O[endoplasmic reticulum] + KLMA_10656_G3M9 [endoplasmic reticulum] -> 9 D-glucose[endoplasmic reticulum] + KLMA_10656_G2M9 [endoplasmic reticulum]

402. KLMA_10656_ERNG_FLII_NG_Rot2p_complex ER Glycan trimming II
   9 H2O[endoplasmic reticulum] + KLMA_10656_G2M9 [endoplasmic reticulum] -> 9 D-glucose[endoplasmic reticulum] + KLMA_10656_G1M9 [endoplasmic reticulum]

403. KLMA_10656_ERNG_FLIII_NG_Rot2p_complex ER Glycan trimming III
   9 H2O[endoplasmic reticulum] + KLMA_10656_G1M9 [endoplasmic reticulum] -> 9 D-glucose[endoplasmic reticulum] + KLMA_10656_M9 [endoplasmic reticulum]

404. KLMA_10656_ERNG_FLIV_NG_Mns1p_complex ER demanosylation I
   9 H2O[endoplasmic reticulum] + KLMA_10656_M9 [endoplasmic reticulum] -> 9 D-mannose [endoplasmic reticulum] + KLMA_10656_M8 [endoplasmic reticulum]

405. KLMA_10656_M8_COPII_TransM_ERGL1B_sec_Sec12p_Sar1p_Sec23p_Sec24p_Bet1p_Bos1p_complex Pre budding complex forming for soluble proteins
   H2O[endoplasmic reticulum] + GTP [endoplasmic reticulum] + KLMA_10656_M8 [endoplasmic reticulum] -> H+[endoplasmic reticulum] + GDP [endoplasmic reticulum] + phosphate [endoplasmic reticulum] + KLMA_10656_M8_COP_coated [endoplasmic reticulum]

406. KLMA_10656_M8_COPII_common_ERGLA_Sec12p_Sar1p_Sec23p_Sec24p_Erv29p COPII formation
   KLMA_10656_M8_COP_coated [endoplasmic reticulum] -> KLMA 10656 M8 COP coated [cytoplasm]

407. KLMA_10656_M8_COPII_common_ERGLA_Ypt1p_Uso1p_bug1p_Bet3p_Bet5p_Trs20p_Trs23p_Trs31p_Trs33p COPII fusion
   H2O [cytoplasm] + GTP [cytoplasm] + KLMA 10656 M8 COP coated [cytoplasm] -> H+ [cytoplasm] + phosphate [cytoplasm] + GDP [cytoplasm] + KLMA 10656 M8[Golgi] [Golgi]

408. KLMA 10656 M9 ERAD misfold sec Kar2p complex
   29 H2O[endoplasmic reticulum] + 29 ATP [endoplasmic reticulum] + KLMA_10656_M9 [endoplasmic reticulum] -> 29 H+[endoplasmic reticulum] + 29 phosphate [endoplasmic reticulum] + 29 ADP [endoplasmic reticulum] + KLMA_10656_M9_misf [endoplasmic reticulum]

409. KLMA_10658_OG_M1_ERNG_NG_OSTC_complex ER N-glycosylation
   Glucose(3)Mannose(9)GlucoseNAc(2)-PP-dolichol [endoplasmic reticulum] + KLMA_10658_OG_M1 [endoplasmic reticulum] -> dolichyl phosphate[endoplasmic reticulum] + KLMA_10658_OG_M1_G3M9 [endoplasmic reticulum]

410. KLMA_10658_OG_M1_ERNG_FLI_NG_Cwh41p_complex ER Glycan trimming I
   H2O[endoplasmic reticulum] + KLMA_10658_OG_M1_G3M9 [endoplasmic reticulum] -> D-glucose[endoplasmic reticulum] + KLMA_10658_OG_M1_G2M9 [endoplasmic reticulum]

411. KLMA_10658_OG_M1_ERNG_FLII_NG_Rot2p_complex ER Glycan trimming II
   H2O[endoplasmic reticulum] + KLMA_10658_OG_M1_G2M9 [endoplasmic reticulum] -> D-glucose[endoplasmic reticulum] + KLMA_10658_OG_M1_G1M9 [endoplasmic reticulum]

412. KLMA_10658_OG_M1_ERNG_FLIII_NG_Rot2p_complex ER Glycan trimming III
   H2O[endoplasmic reticulum] + KLMA_10658_OG_M1_G1M9 [endoplasmic reticulum] -> D-glucose[endoplasmic reticulum] + KLMA_10658_OG_M1_M9 [endoplasmic reticulum]

413. KLMA_10658_OG_M1_ERNG_FLIV_NG_Mns1p_complex ER demanosylation I
   H2O[endoplasmic reticulum] + KLMA_10658_OG_M1_M9 [endoplasmic reticulum] -> D-mannose [endoplasmic reticulum] + KLMA_10658_OG_M1_M8 [endoplasmic reticulum]

414. KLMA_10658_OG_M1_M8_COPII_TransM_ERGL1B_sec_Sec12p_Sar1p_Sec23p_Sec24p_Bet1p_Bos1p_complex Pre budding complex forming for soluble proteins
   H2O[endoplasmic reticulum] + GTP [endoplasmic reticulum] + KLMA_10658_OG_M1_M8 [endoplasmic reticulum] -> H+[endoplasmic reticulum] + GDP [endoplasmic reticulum] + phosphate [endoplasmic reticulum] + KLMA_10658_OG_M1_M8_COP_coated [endoplasmic reticulum]

415. KLMA_10658_OG_M1_M8_COPII_common_ERGLA_Sec12p_Sar1p_Sec23p_Sec24p_Erv29p COPII formation
   KLMA_10658_OG_M1_M8_COP_coated [endoplasmic reticulum] -> KLMA 10658 OG M1 M8 COP coated [cytoplasm]

416. KLMA_10658_OG_M1_M8_COPII_common_ERGLA_Ypt1p_Uso1p_bug1p_Bet3p_Bet5p_Trs20p_Trs23p_Trs31p_Trs33p COPII fusion
   H2O [cytoplasm] + GTP [cytoplasm] + KLMA 10658 OG M1 M8 COP coated [cytoplasm] -> H+ [cytoplasm] + phosphate [cytoplasm] + GDP [cytoplasm] + KLMA 10658 OG M1 M8[Golgi] [Golgi]

417. KLMA 10658 OG M1 M9 ERAD misfold sec Kar2p complex
   23 H2O[endoplasmic reticulum] + 23 ATP [endoplasmic reticulum] + KLMA_10658_OG_M1_M9 [endoplasmic reticulum] -> 23 H+[endoplasmic reticulum] + 23 phosphate [endoplasmic reticulum] + 23 ADP [endoplasmic reticulum] + KLMA_10658_OG_M1_M9_misf [endoplasmic reticulum]

418. KLMA_10684_ERNG_NG_OSTC_complex ER N-glycosylation
   3 Glucose(3)Mannose(9)GlucoseNAc(2)-PP-dolichol [endoplasmic reticulum] + KLMA_10684 [endoplasmic reticulum] -> 3 dolichyl phosphate[endoplasmic reticulum] + KLMA_10684_G3M9 [endoplasmic reticulum]

419. KLMA_10684_ERNG_FLI_NG_Cwh41p_complex ER Glycan trimming I
   3 H2O[endoplasmic reticulum] + KLMA_10684_G3M9 [endoplasmic reticulum] -> 3 D-glucose[endoplasmic reticulum] + KLMA_10684_G2M9 [endoplasmic reticulum]

420. KLMA_10684_ERNG_FLII_NG_Rot2p_complex ER Glycan trimming II
   3 H2O[endoplasmic reticulum] + KLMA_10684_G2M9 [endoplasmic reticulum] -> 3 D-glucose[endoplasmic reticulum] + KLMA_10684_G1M9 [endoplasmic reticulum]

421. KLMA_10684_ERNG_FLIII_NG_Rot2p_complex ER Glycan trimming III
   3 H2O[endoplasmic reticulum] + KLMA_10684_G1M9 [endoplasmic reticulum] -> 3 D-glucose[endoplasmic reticulum] + KLMA_10684_M9 [endoplasmic reticulum]

422. KLMA_10684_ERNG_FLIV_NG_Mns1p_complex ER demanosylation I
   3 H2O[endoplasmic reticulum] + KLMA_10684_M9 [endoplasmic reticulum] -> 3 D-mannose [endoplasmic reticulum] + KLMA_10684_M8 [endoplasmic reticulum]

423. KLMA_10684_M8_COPII_TransM_ERGL1B_sec_Sec12p_Sar1p_Sec23p_Sec24p_Bet1p_Bos1p_complex Pre budding complex forming for soluble proteins
   H2O[endoplasmic reticulum] + GTP [endoplasmic reticulum] + KLMA_10684_M8 [endoplasmic reticulum] -> H+[endoplasmic reticulum] + GDP [endoplasmic reticulum] + phosphate [endoplasmic reticulum] + KLMA_10684_M8_COP_coated [endoplasmic reticulum]

424. KLMA_10684_M8_COPII_common_ERGLA_Sec12p_Sar1p_Sec23p_Sec24p_Erv29p COPII formation
   KLMA_10684_M8_COP_coated [endoplasmic reticulum] -> KLMA 10684 M8 COP coated [cytoplasm]

425. KLMA_10684_M8_COPII_common_ERGLA_Ypt1p_Uso1p_bug1p_Bet3p_Bet5p_Trs20p_Trs23p_Trs31p_Trs33p COPII fusion
   H2O [cytoplasm] + GTP [cytoplasm] + KLMA 10684 M8 COP coated [cytoplasm] -> H+ [cytoplasm] + phosphate [cytoplasm] + GDP [cytoplasm] + KLMA 10684 M8[Golgi] [Golgi]

426. KLMA 10684 M9 ERAD misfold sec Kar2p complex
   8 H2O[endoplasmic reticulum] + 8 ATP [endoplasmic reticulum] + KLMA_10684_M9 [endoplasmic reticulum] -> 8 H+[endoplasmic reticulum] + 8 phosphate [endoplasmic reticulum] + 8 ADP [endoplasmic reticulum] + KLMA_10684_M9_misf [endoplasmic reticulum]

427. KLMA_10689_GPI_G6_ERNG_NG_OSTC_complex ER N-glycosylation
   Glucose(3)Mannose(9)GlucoseNAc(2)-PP-dolichol [endoplasmic reticulum] + KLMA_10689_GPI_G6 [endoplasmic reticulum] -> dolichyl phosphate[endoplasmic reticulum] + KLMA_10689_GPI_G6_G3M9 [endoplasmic reticulum]

428. KLMA_10689_GPI_G6_ERNG_FLI_NG_Cwh41p_complex ER Glycan trimming I
   H2O[endoplasmic reticulum] + KLMA_10689_GPI_G6_G3M9 [endoplasmic reticulum] -> D-glucose[endoplasmic reticulum] + KLMA_10689_GPI_G6_G2M9 [endoplasmic reticulum]

429. KLMA_10689_GPI_G6_ERNG_FLII_NG_Rot2p_complex ER Glycan trimming II
   H2O[endoplasmic reticulum] + KLMA_10689_GPI_G6_G2M9 [endoplasmic reticulum] -> D-glucose[endoplasmic reticulum] + KLMA_10689_GPI_G6_G1M9 [endoplasmic reticulum]

430. KLMA_10689_GPI_G6_ERNG_FLIII_NG_Rot2p_complex ER Glycan trimming III
   H2O[endoplasmic reticulum] + KLMA_10689_GPI_G6_G1M9 [endoplasmic reticulum] -> D-glucose[endoplasmic reticulum] + KLMA_10689_GPI_G6_M9 [endoplasmic reticulum]

431. KLMA_10689_GPI_G6_ERNG_FLIV_NG_Mns1p_complex ER demanosylation I
   H2O[endoplasmic reticulum] + KLMA_10689_GPI_G6_M9 [endoplasmic reticulum] -> D-mannose [endoplasmic reticulum] + KLMA_10689_GPI_G6_M8 [endoplasmic reticulum]

432. KLMA_10689_GPI_G6_M8_COPII_GPI_ERGL1C_sec_Sec12p_Sar1p_Sec23p_Sec24p_Emp24p_Erp1p_Erp2p_Erv25p_Bos1p_Bet1p_complex Pre budding complex forming for GPI-anchored proteins
   H2O[endoplasmic reticulum] + GTP [endoplasmic reticulum] + KLMA_10689_GPI_G6_M8 [endoplasmic reticulum] -> H+[endoplasmic reticulum] + GDP [endoplasmic reticulum] + phosphate [endoplasmic reticulum] + KLMA_10689_GPI_G6_M8_GPI_G1_COP [endoplasmic reticulum]

433. KLMA_10689_GPI_G6_M8_COPII_GPI_ERGLB_Sec13p_Sec31p_Sec16p_Sed4p_Sec5p_Sec17p COPII formation
   KLMA_10689_GPI_G6_M8_GPI_G1_COP [endoplasmic reticulum] -> KLMA 10689 GPI G6 M8 GPI G2 COP [cytoplasm]

434. KLMA_10689_GPI_G6_M8_COPII_GPI_ERGLB_Ypt1p_Uso1p_bug1p_Bet3p_Bet5p_Trs20p_Trs23p_Trs31p_Trs33p COPII fusion
   H2O [cytoplasm] + GTP [cytoplasm] + KLMA 10689 GPI G6 M8 GPI G2 COP [cytoplasm] -> H+ [cytoplasm] + phosphate [cytoplasm] + GDP [cytoplasm] + KLMA 10689 GPI G6 M8[Golgi] [Golgi]

Subsystem: Transport